Glycerolipid metabolism in Nitrosomonas europaea (strain ATCC 19718 / NBRC 14298)
Subsystem of Path2Models BMID000000141407, a genome-scale metabolic model of Nitrosomonas europaea (strain ATCC 19718 / NBRC 14298). It holds 7 reactions and 9 genes.
The model assigns no subsystems; reactions are grouped by the KEGG pathway of their KEGG reaction, so a group may be only a fragment of its pathway. Arrows are two-way because the pipeline did not curate directions.

1. triacylglycerol acylhydrolase (MNXR32817_i), EC 3.1.1.3, 3.1.1.34, 3.1.1.79
   H2O + a triacylglycerol ⇌ H(+) + 1,2-diacyl-sn-glycerol + fatty acid anion  (intracellular)
   Genes: NE0777 or MetaCyc_GJNO_798_MONOMER

2. 1,2-diacyl-sn-glycerol acylhydrolase (MNXR26420_i), EC 3.1.1.-, 3.1.1.3, 3.1.1.79
   H2O + 1,2-diacyl-sn-glycerol ⇌ H(+) + a monoacylglycerol + fatty acid anion  (intracellular)
   Genes: NE0777

3. 1-acylglycerol acylhydrolase (MNXR26352_i), EC 3.1.1.23, 3.1.1.79
   H2O + a monoacylglycerol ⇌ H(+) + fatty acid anion + alditol  (intracellular)

4. ATP:glycerol 3-phosphotransferase (MNXR2771_i), EC 2.7.1.30
   H(+) + sn-glycerol 3-phosphate(2-) + ADP ⇌ ATP + alditol  (intracellular)

5. acyl-CoA:1,2-diacyl-sn-glycerol O-acyltransferase (MNXR5828_i), EC 2.3.1.20
   CoA + a triacylglycerol ⇌ acyl-CoA + 1,2-diacyl-sn-glycerol  (intracellular)
   Genes: NE0777

6. acyl-CoA:1-acyl-sn-glycerol-3-phosphate 2-O-acyltransferase (MNXR7806_i), EC 2.3.1.51
   a 1,2-diacylglycerol-3-phosphate + CoA ⇌ 1-acyl-sn-glycerol 3-phosphate + acyl-CoA  (intracellular)
   Genes: NE0612 or NE1184 or MetaCyc_GJNO_632_MONOMER or MetaCyc_GJNO_1209_MONOMER

7. acyl-CoA:sn-glycerol-3-phosphate 1-O-acyltransferase (MNXR6027_i), EC 2.3.1.15
   CoA + 1-acyl-sn-glycerol 3-phosphate ⇌ acyl-CoA + sn-glycerol 3-phosphate(2-)  (intracellular)
   Genes: NE0224 or NE1645 or MetaCyc_GJNO_1676_MONOMER